AGORA2 Enterococcus faecalis D32, a genome-scale metabolic model of Enterococcus faecalis D32: subsystems with one or two reactions

Chlorocyclohexane and chlorobenzene degradation
- 2-Chloro-cis,cis-muconate + H+ <-> Hydrochloric Acid + trans-4-Carboxymethylenebut-2-en-4-olide in the cytosol. 2-chloro-2,5-dihydro-5-oxofuran-2-acetate lyase (decyclizing), encoded by WP_014862450.1.
- 2-Chloro-2,5-dihydro-5-oxofuran-2-acetate <-> 3-Chloro-cis,cis-muconate + H+ in the cytosol. (2R)-2-chloro-2,5-dihydro-5-oxofuran-2-acetate lyase (ring-opening), encoded by WP_014862450.1.

Cyanoamino acid metabolism
- L-3-Cyanoalanine + 2 H+ <-> 3-Aminopropiononitrile + CO2 in the cytosol. 3-cyano-L-alanine carboxy-lyase (3-aminopropiononitrile-forming), encoded by WP_002355939.1.
- (Z)-Phenylacetaldehyde oxime <-> Benzyl cyanide + H2O in the cytosol. (Z)-phenylacetaldehyde-oxime hydro-lyase, encoded by EFD32_RS03520 or WP_002394309.1.

Carbon fixation pathways in prokaryotes
- 3-hydroxypropanoyl-CoA(4-) <-> H2O + acryloyl-CoA(4-) in the cytosol. 3-Hydroxypropionyl-CoA hydro-lyase, encoded by WP_002357164.1.

Aminobenzoate degradation
- 4-nitrophenyl phosphate(2-) + H2O -> H+ + phosphate + 4-Hydroxynitrobenzene, p-Nitrophenol in the cytosol. 4-Nitrophenyl phosphate phosphohydrolase (EC 3.1.3.1, 3.1.3.2, 3.1.3.41), encoded by WP_002371704.1 or EFD32_RS13205 or WP_002361977.1.

Tropane, piperidine and pyridine alkaloid biosynthesis
- Acetyl-CoA + Pseudotropine <-> Acetylpseudotropine + CoA in the cytosol. acetyl-CoA:pseudotropine O-acetyltransferase, encoded by EFD32_RS07310.
- Acyl coenzyme A + Pseudotropine <-> CoA + H+ + O-Acylpseudotropine in the cytosol. acyl-CoA:pseudotropine O-acyltransferase, encoded by EFD32_RS07310.

Ascorbate and aldarate metabolism
- L-ascorbate-6-phosphate + H2O -> 3-keto-L-gulonate-6-phosphate + H+ in the cytosol. L-ascorbate 6-phosphate lactonase (EC 3.1.1.-), encoded by EFD32_RS04965.
- D-Galactarate -> 5-Dehydro-4-deoxy-D-glucarate + H2O in the cytosol. galactarate dehydratase (EC 4.2.1.42), encoded by WP_002401287.1 or EFD32_RS09195 or EFD32_RS09280 or WP_014862220.1.

Atrazine degradation
- Biuret + H2O <-> Allophanate + Ammonium in the cytosol. biuret amidohydrolase, encoded by EFD32_RS13680 or WP_014862436.1 or WP_002354981.1 or EFD32_RS13950.
- Biuret + H2O + H+ <-> CO2 + Ammonium + Urea in the cytosol. Biuret amidohydrolase, encoded by EFD32_RS13950 or WP_014862436.1 or WP_002354981.1 or EFD32_RS13680.

C5-branched dibasic acid metabolism
- (3S)-Citryl-CoA <-> Acetyl-CoA + H+ + Oxaloacetate in the cytosol. (3S)-citryl-CoA oxaloacetate-lyase (acetyl-CoA-forming), encoded by WP_002402062.1.
- 2-Oxobutanoate + CO2 <-> H+ + Methyloxaloacetate in the cytosol. methyloxaloacetate carboxy-lyase (2-oxobutanoate-forming), encoded by EFD32_RS03770 or WP_002358822.1.

Caffeine metabolism
- trans-caffeate + H+ <-> 3,4-Dihydroxystyrene + CO2 in the cytosol. Caffeate carboxy-lyase, encoded by WP_002355939.1.

Toluene degradation
- 4-Methylmuconolactone <-> 3-Methylmuconolactone in the cytosol. 4-Carboxymethyl-4-methylbut-2-en-1,4-olide methylmutase, encoded by WP_002357268.1.

Nicotine degradation
- 2,3-Dimethylmalate <-> Propionate + Pyruvate in the cytosol. 2,3-Dimethylmalate pyruvate-lyase, encoded by WP_002355319.1.

Vitamin C metabolism
- (4R,5S)-4,5,6-trihydroxy-2,3-dioxohexanoate + H2O -> CO2 + L-lyxonate in the cytosol. 2, 3-Dioxo-L-Gulonate Decarboxylase (L-Lyxonate-Forming) (EC 4.1.1.-), encoded by WP_002355939.1.
- (4R,5S)-4,5,6-trihydroxy-2,3-dioxohexanoate + H2O -> CO2 + L-xylonate in the cytosol. 2, 3-Dioxo-L-Gulonate Decarboxylase (L-Xylonate-Forming) (EC 4.1.1.-), encoded by WP_002355939.1.

Geraniol degradation
- Geranyl diphosphate + H2O <-> (3R)-Linalool + Diphosphate in the cytosol. geranyl-diphosphate diphosphate-lyase [(3R)-linalool-forming], encoded by EFD32_RS03950 or WP_014862151.1.
- H2O + NAD+ + trans-Citral <-> Geranic acid + 2 H+ + NADH in the cytosol. geranial:NAD+ oxidoreductase, encoded by WP_002381968.1 or EFD32_RS05225.

tRNA Charging
- L-Glutamyl-tRNA(Glu) + H+ + NADPH -> L-Glutamate 1-semialdehyde + NADP+ + tRNA (Glu) in the cytosol. glutamyl-tRNA reductase (EC 1.2.1.70), no gene assigned.
- ATP + L-glutamate + tRNA (Glu) -> AMP + L-Glutamyl-tRNA(Glu) + Diphosphate in the cytosol. Glutamyl-tRNA synthetase (EC 6.1.1.17), encoded by EFD32_RS00220.

Tetrahydrobiopterin metabolism
- GTP + H2O -> 7,8-dihydroneopterin 3-triphosphate(4-) + Formate + H+ in the cytosol. GTP Cyclohydrolase I (EC 3.5.4.16), encoded by 1206105.3.2849_1.peg.

Xylene degradation
- 2-Hydroxy-3-carboxy-6-oxo-7-methylocta-2,4-dienoate + H+ <-> 2-Hydroxy-6-oxo-7-methylocta-2,4-dienoate + CO2 in the cytosol. 2-Hydroxy-3-carboxy-6-oxo-7-methylocta-2,4-dienoate carboxy-lyase, encoded by WP_002355939.1.

Glycosphingolipid metabolism
- gibberellin A1(1-) + H2O -> GA2 + D-Galactose in the cytosol. Beta-Galactosidase (EC 3.2.1.23), encoded by EFD32_RS08005 or WP_041161667.1 or WP_002371930.1.

Biosynthesis of siderophore group nonribosomal peptides
- H2O + Isochorismate -> 2,3-Dihydro-2,3-dihydroxybenzoate + Pyruvate in the cytosol. isochorismatase (EC 3.3.2.1), encoded by EFD32_RS13795 or WP_002360970.1.

Lipopolysaccharide biosynthesis
- CTP + 3-Deoxy-D-manno-2-octulosonate -> CMP-3-deoxy-D-manno-octulosonate + Diphosphate in the cytosol. 3-deoxy-manno-octulosonate cytidylyltransferase (EC 2.7.7.38), encoded by WP_002359680.1 or EFD32_RS10875.
- dTDP-4-dehydro-6-deoxy-L-mannose(2-) + H+ + NADPH <-> dTDP-L-rhamnose + NADP+ in the cytosol. dTDP-4-dehydrorhamnose reductase, reversible (EC 1.1.1.133), encoded by EFD32_RS09275 or EFD32_RS09275.

Histone phosphorylation
- Protein serine <-> [Protein]-D-serine in the cytosol. [Protein]-L-serine epimerase, encoded by WP_002388806.1 or EFD32_RS04945.
- ATP + Protein histidine -> ADP + H+ + Protein N-pros-phosphohistidine in the cytosol. ATP:protein-L-histidine N(pi)-phosphotransferase, encoded by WP_002357064.1 or EFD32_RS08550.

Limonene and pinene degradation
- cis-2-Methyl-5-isopropylhexa-2,5-dienal + H2O + NAD+ <-> cis-2-Methyl-5-isopropylhexa-2,5-dienoic acid + 2 H+ + NADH in the cytosol. cis-2-Methyl-5-isopropylhexa-2,5-dienal dehydrogenase, encoded by EFD32_RS05225 or WP_002381968.1.
- H2O + NAD+ + trans-2-Methyl-5-isopropylhexa-2,5-dienal <-> 2 H+ + NADH + trans-2-Methyl-5-isopropylhexa-2,5-dienoic acid in the cytosol. trans-2-Methyl-5-isopropylhexa-2,5-dienal dehydrogenase, encoded by WP_002381968.1 or EFD32_RS05225.

Primary amine metabolism
- H2O + N-Methyl-2-oxoglutaramate <-> 2-Oxoglutarate + methylammonium in the cytosol. N-Methyl-2-oxoglutaramate methylamidohydrolase, encoded by WP_002361263.1 or WP_002365352.1.

Chloroalkane and chloroalkene degradation
- Acetaldehyde + CO2 -> H+ + 3-oxopropanoate in the cytosol. 3-oxopropanoate synthase (EC 4.1.1.-), encoded by WP_002355939.1.

Unassigned
- H+ + Oxaloacetate -> CO2 + Pyruvate in the cytosol. Oxaloacetate Decarboxylase (EC 1.1.1.38, 1.1.1.40, 4.1.1.-, 4.1.1.3), encoded by EFD32_RS14870 or EFD32_RS14910 or EFD32_RS14905 or EFD32_RS14865 or (WP_002358822.1 or EFD32_RS03770).
- ATP + D-glycerate -> 3-Phospho-D-glycerate + ADP + H+ in the cytosol. ATP:(R)-Glycerate 3-Phosphotransferase Ec:2.7.1.31, encoded by WP_002356517.1 or EFD32_RS11410 or EFD32_RS15155.

Oxidative phosphorylation
- H2O + Diphosphate -> H+ + 2 phosphate in the cytosol. Inorganic Diphosphatase (EC 3.6.1.1), encoded by EFD32_RS07070 or WP_002360265.1.

Lipoate metabolism
- ATP + Lipoate <-> lipoyl-AMP(1-) + Diphosphate in the cytosol. RE1944 (EC 2.3.1.65), encoded by EFD32_RS02520 or EFD32_RS12160.

Taurine and hypotaurine metabolism
- H2O + Hypotaurine + NAD+ <-> H+ + NADH + Taurine in the cytosol. Hypotaurine:NAD+ Oxidoreductase, encoded by WP_002381009.1.
- L-arginine + Taurine <-> Ornithine + Taurocyamine in the cytosol. L-arginine:taurine amidinotransferase, encoded by EFD32_RS14805.

CoA catabolism
- N-[(R)-pantothenoyl]-L-cysteinate + ATP <-> N-((R)-4-Phosphopantothenoyl)-L-cysteine + ADP + H+ in the cytosol. ATP:Pantothenate 4-Phosphotransferase (EC 2.7.1.33), encoded by EFD32_RS00595.

Bile acid synthesis
- NAD+ + 5beta-cholestane-3alpha,7alpha,26-triol <-> H+ + NADH + 3alpha,7alpha-dihydroxy-5beta-cholestan-26-al in the cytosol. Alcohol Dehydrogenase Bile Acid Biosynthesis, encoded by WP_002357501.1 or EFD32_RS03755 or WP_002365378.1 or EFD32_RS07180.